L-lysine biosynthesis IV in an organism or community that the file does not name
Subsystem of bin_041 (David-Lee86/min-com-choc), a genome-scale metabolic model of an organism or community that the file does not name. It holds 9 reactions and 8 genes.

1. 2-Hydroxybutane-1,2,4-tricarboxylate hydro-lyase (RXN3O-1983)
   (2R)-homocitrate → cis-homoaconitate + H2O  (cytosol)

2. Homoisocitrate hydro-lyase (HOMOACONITATE-HYDRATASE-RXN)
   cis-homoaconitate + H2O → (1R,2S)-homoisocitrate  (cytosol)

3. (1R,2S)-1-hydroxybutane-1,2,4-tricarboxylate:NAD+ oxidoreductase (RXN-7970)
   (1R,2S)-homoisocitrate + NAD+ → 2-oxoadipate + CO2 + NADH  (cytosol)

4. L-2-Aminoadipate:2-oxoglutarate aminotransferase (2-AMINOADIPATE-AMINOTRANSFERASE-RXN)
   L-glutamate + 2-oxoadipate → L-2-aminoadipate + 2-oxoglutarate  (cytosol)

5. 2-Hydroxybutane-1,2,4-tricarboxylate 2-oxoglutarate-lyase (HOMOCITRATE-SYNTHASE-RXN)
   2-oxoglutarate + H2O + acetyl-CoA → H+ + (2R)-homocitrate + coenzyme A  (cytosol)
   Genes: (bin_041_contig925_939_1070_-) or (bin_041_contig925_159_893_-)

6. RXN-16757
   ATP + L-2-aminoadipate + a holo-[LYS2 L-2-aminoadipyl-carrier-protein] → AMP + diphosphate + an L-2-aminoadipyl-[LYS2 L-2-aminoadipyl-carrier-protein]  (cytosol)

7. RXN-16758
   an L-2-aminoadipyl-[LYS2 L-2-aminoadipyl-carrier-protein] + NADPH + H+ → (S)-2-amino-6-oxohexanoate + a holo-[LYS2 L-2-aminoadipyl-carrier-protein] + NADP+  (cytosol)

8. N6-(L-1,3-Dicarboxypropyl)-L-lysine:NADP+ oxidoreductase (RXN3O-127)
   H+ + L-glutamate + (S)-2-amino-6-oxohexanoate + NADPH → L-saccharopine + NADP+ + H2O  (cytosol)
   Genes: (bin_041_contig611_1306_1686_-) or (bin_041_contig611_928_1281_-) or (bin_041_contig611_1798_1983_-) or (bin_041_contig611_2024_2626_-) or (bin_041_contig611_2627_2782_-) or (bin_041_contig611_2834_3208_-)

9. N6-(L-1,3-Dicarboxypropyl)-L-lysine:NAD+ oxidoreductase (1.5.1.7-RXN)
   L-saccharopine + H2O + NAD+ → 2-oxoglutarate + L-lysine + NADH + H+  (cytosol)